One subsystem of 1207470.4 (emmamglass/PATHGENN), a genome-scale metabolic model of Streptococcus pyogenes M1 476: 4 reactions and 4 genes.
The model file names no subsystems; reactions are grouped by the subsystem or pathway that their identifiers have in BiGG, VMH, KEGG or MetaCyc, so a group may be only a fragment of its pathway.
The model names genes by KEGG entries, such as pam:PANA_1376. These are probably homologs, not this organism's own genes.

1. alkanesulfonate, reduced-FMN:oxygen oxidoreductase, EC 1.14.14.5
   Alkanesulfonate + FMNH2 + O2 <-> Sulfite + H2O + FMN + RCHO  (cytosol)
   Genes: pam:PANA_1376

2. thiosulfate:cyanide sulfurtranserase, EC 2.8.1.1
   HCN + H2S2O3 <-> Thiocyanate + H+ + Sulfite  (cytosol)
   Genes: frx:F7310_00590

3. 3'-Phospho-5'-Adenylyl Sulfate 3'-Phosphohydrolase, EC 3.1.3.7
   H2O + 3-phosphoadenylylsulfate -> Phosphate + APS  (cytosol)
   Genes: roc:HF520_08895 or spy:SPy_0720

4. L-Homocysteine Hydrogen-Sulfide-Lyase (Deaminating; 2-Oxobutanoate-Forming), EC 4.4.1.2
   H2O + Homocysteine -> NH3 + H+ + 2-Oxobutyrate + H2S  (cytosol)

Genes: pam:PANA_1376, roc:HF520_08895, spy:SPy_0720, frx:F7310_00590

Subsystem: Sulfur metabolism